Alanine and aspartate metabolism in Staphylococcus aureus B147830
Subsystem of AGORA2 Staphylococcus aureus B147830, a genome-scale metabolic model of Staphylococcus aureus B147830, version 2.01. It holds 8 reactions and 8 genes.

1. L-alanine dehydrogenase (ALAD_L), EC 1.4.1.1
   L-alanine + Water + Nicotinamide adenine dinucleotide -> proton + Nicotinamide adenine dinucleotide - reduced + Ammonium + Pyruvate  (cytosol)
   Genes: 1157039.3.1358.peg or 1157039.3.1635.peg

2. Alanine Racemase (ALAR), EC 5.1.1.1
   L-alanine <-> D-alanine  (cytosol)
   Genes: 1157039.3.2024.peg

3. D-alanine--D-alanine ligase (EC 6.3.2.4) (ALAALA)
   2 D-alanine + ATP -> ADP + D-Alanyl-D-alanine + proton + hydrogenphosphate  (cytosol)

4. Argininosuccinate Lyase (ARGSL), EC 4.3.2.1
   N(omega)-(L-Arginino)succinate <-> L-arginine + Fumarate  (cytosol)
   Genes: 1157039.3.1877_25.peg or 1157039.3.878_26.peg

5. Argininosuccinate Synthase (ARGSS), EC 6.3.4.5
   L-aspartate + ATP + L-citrulline -> AMP + N(omega)-(L-Arginino)succinate + proton + Diphosphate  (cytosol)
   Genes: 1157039.3.879_23.peg

6. Asparagine Synthase (Glutamine-Hydrolysing) (ASNS1), EC 6.3.5.4
   L-aspartate + ATP + L-glutamine + Water -> AMP + L-asparagine + L-glutamate + proton + Diphosphate  (cytosol)

7. L-Asparagine Amidohydrolase / Cyanoamino Acid Metabolism / Nitrogen Metabolism Ec:3.5.1.1 Ec:3.5.1.38 (r0127)
   L-asparagine + Water -> L-aspartate + Ammonium  (cytosol)
   Genes: 1157039.3.1396_15.peg

8. Aspartate Transaminase (ASPTA), EC 2.6.1.1
   2-Oxoglutarate + L-aspartate <-> L-glutamate + Oxaloacetate  (cytosol)
   Genes: 1157039.3.1908.peg

Genes: 1157039.3.1358.peg, 1157039.3.1635.peg, 1157039.3.2024.peg, 1157039.3.1877_25.peg, 1157039.3.878_26.peg, 1157039.3.879_23.peg, 1157039.3.1908.peg, 1157039.3.1396_15.peg